Path2Models BMID000000142754: Glycerophospholipid metabolism
Organism: Mycobacterium sp. MOTT36Y
12 reactions and 15 genes.
The model assigns no subsystems; reactions are grouped by the KEGG pathway of their KEGG reaction, so a group may be only a fragment of its pathway. Arrows are two-way because the pipeline did not curate directions.

1. CDP-diacylglycerol:L-serine 3-phosphatidyltransferase, EC 2.7.8.8
   H(+) + CMP + 3-sn-phosphatidyl-L-serine <=> a CDP-diacylglycerol + L-serine  (intracellular)
   Genes: W7S_23180

2. CTP:phosphatidate cytidyltransferase, EC 2.7.7.41
   H(+) + diphosphate(3-) + a CDP-diacylglycerol <=> H(+) + a 1,2-diacylglycerol-3-phosphate + CTP(3-)  (intracellular)
   Genes: W7S_17800

3. acyl-CoA:1-acyl-sn-glycerol-3-phosphate 2-O-acyltransferase, EC 2.3.1.51
   a 1,2-diacylglycerol-3-phosphate + CoA <=> 1-acyl-sn-glycerol 3-phosphate + acyl-CoA  (intracellular)
   Genes: W7S_10740

4. acyl-CoA:sn-glycerol-3-phosphate 1-O-acyltransferase, EC 2.3.1.15
   CoA + 1-acyl-sn-glycerol 3-phosphate <=> acyl-CoA + sn-glycerol 3-phosphate(2-)  (intracellular)
   Genes: W7S_07425 or W7S_15195

5. sn-Glycero-3-phosphoethanolamine glycerophosphohydrolase, EC 3.1.4.2, 3.1.4.46
   H2O + sn-glycero-3-phosphoethanolamine zwitterion <=> H(+) + ethanolamine + sn-glycerol 3-phosphate(2-)  (intracellular)
   Genes: W7S_00940 or W7S_02365

6. L-1-phosphatidylethanolamine:L-serine phosphatidyltransferase, EC 2.7.8.29
   ethanolamine + 3-sn-phosphatidyl-L-serine <=> sn-glycero-3-phosphoethanolamine zwitterion + L-serine  (intracellular)
   Genes: W7S_23175

7. Phsophatidyl-L-serine carboxy-lyase, EC 4.1.1.65
   H(+) + 3-sn-phosphatidyl-L-serine <=> CO(2) + sn-glycero-3-phosphoethanolamine zwitterion  (intracellular)
   Genes: W7S_23175

8. sn-Glycerol-3-phosphate:NAD+ 2-oxidoreductase, EC 1.1.1.261, 1.1.1.8, 1.1.1.94
   H(+) + NADH(2-) + glycerone phosphate <=> sn-glycerol 3-phosphate(2-) + NAD(+)  (intracellular)
   Genes: W7S_18270 or W7S_22460

9. sn-Glycerol-3-phosphate:NADP+ 2-oxidoreductase, EC 1.1.1.261, 1.1.1.94
   H(+) + NADPH + glycerone phosphate <=> NADP(+) + sn-glycerol 3-phosphate(2-)  (intracellular)
   Genes: W7S_18270 or W7S_22460

10. sn-Glycerol-3-phosphate:(acceptor) 2-oxidoreductase, EC 1.1.5.3, 1.1.99.5
   H(+) + sn-glycerol 3-phosphate(2-) + FAD <=> H(+) + FADH2 + glycerone phosphate  (intracellular)
   Genes: W7S_10220 or W7S_20675

11. sn-Glycero-3-phosphocholine glycerophosphohydrolase, EC 3.1.4.2, 3.1.4.46
   H2O + L-alpha-glycerophosphocholine <=> H(+) + sn-glycerol 3-phosphate(2-) + choline  (intracellular)
   Genes: W7S_00940 or W7S_02365

12. CDP-diacylglycerol:sn-glycerol-3-phosphate 3-phosphatidyltransferase, EC 2.7.8.5
   H(+) + CMP + 3-(3-sn-phosphatidyl)-sn-glycerol 1-phosphate <=> a CDP-diacylglycerol + sn-glycerol 3-phosphate(2-)  (intracellular)
   Genes: W7S_13225 or W7S_16655 or W7S_17335